Achromobacter xylosoxidans GCA_034078005.1 (cristalzucsd/Achromobacter_xylosoxidans): Reactions with no subsystem
Organism: Achromobacter xylosoxidans
19 reactions and 9 genes.

- 2 H+ + 2 Superoxide anion -> O2 + Hydrogen peroxide in the periplasm. Superoxide dismutase (EC 1.15.1.1), encoded by G_WPQ36449__46__1 or G_WPQ36449__46__1 or G_WPQ36907__46__1 or G_WPQ38361__46__1.
- H2O + L alanylglycine <-> L-Alanine + Glycine in the cytoplasm. Aminopeptidase, no gene assigned.
- 0.000714625 10-Formyltetrahydrofolate [cytoplasm] + 0.000714625 Pyridoxal 5'-phosphate [cytoplasm] + 0.000492846 Two disacharide linked murein units, tripeptide crosslinked tetrapeptide (A2pm->D-ala) (middle of chain) [periplasm] + 0.192098 L-Threonine [cytoplasm] + 0.000714625 Reduced glutathione [cytoplasm] + 0.000714625 Thiamine diphosphate [cytoplasm] + 0.000255337 Nickel [cytoplasm] + 0.000546247 Manganese [cytoplasm] + 2.24322e-05 Molybdopterin guanine dinucleotide [cytoplasm] + 0.000714625 Siroheme [cytoplasm] + 0.279582 L-Serine [cytoplasm] + 0.176177 CTP [cytoplasm] + 0.000894083 Acetyl-CoA [cytoplasm] + 0.237993 L-Arginine [cytoplasm] + 0.315858 L-Aspartate [cytoplasm] + 0.00109567 Two linked disacharide tripeptide murein units (uncrosslinked, middle of chain) [periplasm] + 0.000714625 5-Methyltetrahydrofolate [cytoplasm] + 0.00586762 NAD+ [cytoplasm] + 0.00685773 Magnesium [cytoplasm] + 0.438244 L-Methionine [cytoplasm] + 0.010287 Ammonium [cytoplasm] + 0.000714625 Chorismate [cytoplasm] + 0.000269566 Zinc [cytoplasm] + 0.000714625 Ubiquinol-8 [cytoplasm] + 0.550902 L-Tyrosine [cytoplasm] + 0.0116256 L-Cysteine [cytoplasm] + 0.000714625 S-Adenosyl-L-methionine [cytoplasm] + 0.280834 L-Tryptophan [cytoplasm] + 0.111063 L-Lysine [cytoplasm] + 75.4606 ATP [cytoplasm] + 0.000714625 5,6,7,8-Tetrahydrofolate [cytoplasm] + 0.0197853 DTTP [cytoplasm] + 0.126409 Phosphatidylethanolamine (dihexadecanoyl, n-C16:0) [periplasm] + 0.0303372 Phosphatidylglycerol (dihexadecanoyl, n-C16:0) [periplasm] + 0.302691 Glycogen [cytoplasm] + 0.0417704 DCTP [cytoplasm] + 0.00842653 Cardiolipin (tetrahexadecanoyl, n-C16:0) [periplasm] + 0.000282021 Cardiolipin (tetraoctadec-11-enoyl, n-C18:1) [periplasm] + 0.00423127 Phosphatidylethanolamine (dioctadec-11-enoyl, n-C18:1) [periplasm] + 1.97629e-05 Co2+ [cytoplasm] + 0.0834495 UTP [cytoplasm] + 0.154303 Potassium [cytoplasm] + 0.00530832 Fe2+ [cytoplasm] + 0.0197611 DATP [cytoplasm] + 0.00143246 NADP+ [cytoplasm] + 0.169985 L-Glutamate [cytoplasm] + 0.385286 L-Isoleucine [cytoplasm] + 0.000714625 Heme O [cytoplasm] + 0.00438347 Two linked disacharide tetrapeptide murein units (uncrosslinked, middle of chain) [periplasm] + 0.0839953 L-Glutamine [cytoplasm] + 0.00101551 Phosphatidylglycerol (dioctadec-11-enoyl, n-C18:1) [periplasm] + 0.00617235 Iron (Fe3+) [cytoplasm] + 2.24322e-05 Molybdopterin cytosine dinucleotide [cytoplasm] + 0.166992 L-Alanine [cytoplasm] + 0.537977 L-Phenylalanine [cytoplasm] + 0.000714625 5,10-Methylenetetrahydrofolate [cytoplasm] + 0.000560476 Copper [cytoplasm] + 0.000176253 Undecaprenyl diphosphate [cytoplasm] + 0.0152015 KDO(2)-lipid IV(A) [extracellular] + 70.457 H2O [cytoplasm] + 0.00411464 Calcium [cytoplasm] + 0.0813022 Glycine [cytoplasm] + 9.93425e-05 Malonyl CoA [cytoplasm] + 0.00443805 Two disacharide linked murein units, tetrapeptide corsslinked tetrapeptide (A2pm->D-ala) (middle of chain) [periplasm] + 0.00411464 Chloride [cytoplasm] + 0.00802618 Phosphatidylethanolamine (dihexadec-9enoyl, n-C16:1) [periplasm] + 0.00822014 L-Histidine [cytoplasm] + 2.05534e-05 [2Fe-2S] iron-sulfur cluster [cytoplasm] + 0.000714625 Riboflavin [cytoplasm] + 0.00192628 Phosphatidylglycerol (dihexadec-9-enoyl, n-C16:1) [periplasm] + 0.00342926 Sulfate [cytoplasm] + 0.106617 Putrescine [cytoplasm] + 0.17603 GTP [cytoplasm] + 6.4092e-06 Biotin [cytoplasm] + 0.000714625 Protoheme [cytoplasm] + 0.00107354 NADPH [cytoplasm] + 0.241178 L-Valine [cytoplasm] + 0.319096 L-Proline [cytoplasm] + 5.53361e-06 Molybdate [cytoplasm] + 0.000205534 [4Fe-4S] iron-sulfur cluster [cytoplasm] + 0.000144207 NADH [cytoplasm] + 0.00184585 CoA [cytoplasm] + 0.192098 L-Asparagine [cytoplasm] + 0.315858 L-Leucine [cytoplasm] + 0.00054824 Three disacharide linked murein units (tetrapeptide crosslinked tetrapeptide (A2pm->D-ala) & tetrapeptide corsslinked tetrapeptide (A2pm->D-ala)) (middle of chain) [periplasm] + 0.0417354 DGTP [cytoplasm] + 0.000714625 FAD [cytoplasm] + 0.000314051 Succinyl-CoA [cytoplasm] + 0.000535079 Cardiolipin (tetrahexadec-9-enoyl, n-C16:1) [periplasm] -> 75.3772 H+ [cytoplasm] + 75.3772 ADP [cytoplasm] + 75.3741 Phosphate [cytoplasm] + 0.642056 Diphosphate [cytoplasm]. E. coli biomass objective function (iML1515) - core - with 75.37 GAM estimate, no gene assigned.
- H2O + Ala Gln <-> L-Glutamine + L-Alanine in the cytoplasm. Aminopeptidase, no gene assigned.
- H2O + Ala L glu L <-> L-Glutamate + L-Alanine in the cytoplasm. Aminopeptidase, no gene assigned.
- H2O + Ala His <-> L-Alanine + L-Histidine in the cytoplasm. Aminopeptidase, no gene assigned.
- H2O + Ala Leu <-> L-Alanine + L-Leucine in the cytoplasm. Aminopeptidase, no gene assigned.
- H2O + Ala L Thr L <-> L-Threonine + L-Alanine in the cytoplasm. Aminopeptidase, no gene assigned.
- H2O + Met L ala L <-> L-Methionine + L-Alanine in the cytoplasm. Aminopeptidase, no gene assigned.
- 0.000223 10-Formyltetrahydrofolate [cytoplasm] + 0.000223 Pyridoxal 5'-phosphate [cytoplasm] + 0.000605 Two disacharide linked murein units, tripeptide crosslinked tetrapeptide (A2pm->D-ala) (middle of chain) [periplasm] + 0.246506 L-Threonine [cytoplasm] + 0.000223 Adenosylcobalamin [cytoplasm] + 0.000223 Reduced glutathione [cytoplasm] + 0.000223 Thiamine diphosphate [cytoplasm] + 0.000307 Nickel [cytoplasm] + 0.000658 Manganese [cytoplasm] + 7e-06 Molybdopterin guanine dinucleotide [cytoplasm] + 0.000223 Siroheme [cytoplasm] + 0.209684 L-Serine [cytoplasm] + 0.129799 CTP [cytoplasm] + 0.000279 Acetyl-CoA [cytoplasm] + 0.28742 L-Arginine [cytoplasm] + 0.234232 L-Aspartate [cytoplasm] + 0.001345 Two linked disacharide tripeptide murein units (uncrosslinked, middle of chain) [periplasm] + 0.000223 5-Methyltetrahydrofolate [cytoplasm] + 0.001787 NAD+ [cytoplasm] + 0.008253 Magnesium [cytoplasm] + 0.149336 L-Methionine [cytoplasm] + 0.012379 Ammonium [cytoplasm] + 0.000223 Chorismate [cytoplasm] + 0.000324 Zinc [cytoplasm] + 0.000223 Ubiquinol-8 [cytoplasm] + 0.133993 L-Tyrosine [cytoplasm] + 0.088988 L-Cysteine [cytoplasm] + 0.000223 S-Adenosyl-L-methionine [cytoplasm] + 0.055234 L-Tryptophan [cytoplasm] + 0.333448 L-Lysine [cytoplasm] + 75.5522 ATP [cytoplasm] + 0.000223 5,6,7,8-Tetrahydrofolate [cytoplasm] + 0.024805 DTTP [cytoplasm] + 0.044164 Phosphatidylethanolamine (dihexadecanoyl, n-C16:0) [periplasm] + 0.010599 Phosphatidylglycerol (dihexadecanoyl, n-C16:0) [periplasm] + 0.154187 Glycogen [cytoplasm] + 0.025612 DCTP [cytoplasm] + 0.002944 Cardiolipin (tetrahexadecanoyl, n-C16:0) [periplasm] + 0.00118 Cardiolipin (tetraoctadec-11-enoyl, n-C18:1) [periplasm] + 0.008151 Core oligosaccharide lipid A [extracellular] + 0.017704 Phosphatidylethanolamine (dioctadec-11-enoyl, n-C18:1) [periplasm] + 2.4e-05 Co2+ [cytoplasm] + 0.140101 UTP [cytoplasm] + 0.18569 Potassium [cytoplasm] + 0.006388 Fe2+ [cytoplasm] + 0.024805 DATP [cytoplasm] + 0.000112 NADP+ [cytoplasm] + 0.255712 L-Glutamate [cytoplasm] + 0.006744 Spermidine [cytoplasm] + 0.282306 L-Isoleucine [cytoplasm] + 0.000223 Heme O [cytoplasm] + 0.005381 Two linked disacharide tetrapeptide murein units (uncrosslinked, middle of chain) [periplasm] + 0.255712 L-Glutamine [cytoplasm] + 0.004249 Phosphatidylglycerol (dioctadec-11-enoyl, n-C18:1) [periplasm] + 0.007428 Iron (Fe3+) [cytoplasm] + 7e-06 Molybdopterin cytosine dinucleotide [cytoplasm] + 0.499149 L-Alanine [cytoplasm] + 0.180021 L-Phenylalanine [cytoplasm] + 0.000223 5,10-Methylenetetrahydrofolate [cytoplasm] + 0.000223 2-Demethylmenaquinol 8 [cytoplasm] + 0.000674 Copper [cytoplasm] + 3e-06 Lipoate (protein bound) [cytoplasm] + 5.5e-05 Undecaprenyl diphosphate [cytoplasm] + 70.0288 H2O [cytoplasm] + 0.004952 Calcium [cytoplasm] + 0.595297 Glycine [cytoplasm] + 3.1e-05 Malonyl CoA [cytoplasm] + 0.005448 Two disacharide linked murein units, tetrapeptide corsslinked tetrapeptide (A2pm->D-ala) (middle of chain) [periplasm] + 0.000223 Menaquinol 8 [cytoplasm] + 0.004952 Chloride [cytoplasm] + 0.03435 Phosphatidylethanolamine (dihexadec-9enoyl, n-C16:1) [periplasm] + 0.092056 L-Histidine [cytoplasm] + 2.5e-05 [2Fe-2S] iron-sulfur cluster [cytoplasm] + 0.000223 Riboflavin [cytoplasm] + 0.008244 Phosphatidylglycerol (dihexadec-9-enoyl, n-C16:1) [periplasm] + 0.004126 Sulfate [cytoplasm] + 0.03327 Putrescine [cytoplasm] + 0.209121 GTP [cytoplasm] + 2e-06 Biotin [cytoplasm] + 0.000223 Protoheme [cytoplasm] + 0.000335 NADPH [cytoplasm] + 0.411184 L-Valine [cytoplasm] + 0.214798 L-Proline [cytoplasm] + 7e-06 Molybdate [cytoplasm] + 0.000248 [4Fe-4S] iron-sulfur cluster [cytoplasm] + 4.5e-05 NADH [cytoplasm] + 0.000168 CoA [cytoplasm] + 0.234232 L-Asparagine [cytoplasm] + 0.437778 L-Leucine [cytoplasm] + 0.000223 Enterochelin [cytoplasm] + 0.000673 Three disacharide linked murein units (tetrapeptide crosslinked tetrapeptide (A2pm->D-ala) & tetrapeptide corsslinked tetrapeptide (A2pm->D-ala)) (middle of chain) [periplasm] + 0.025612 DGTP [cytoplasm] + 0.000223 FAD [cytoplasm] + 9.8e-05 Succinyl-CoA [cytoplasm] + 0.00229 Cardiolipin (tetrahexadec-9-enoyl, n-C16:1) [periplasm] -> 75.3772 H+ [cytoplasm] + 75.3772 ADP [cytoplasm] + 75.3732 Phosphate [cytoplasm] + 0.749831 Diphosphate [cytoplasm]. E. coli biomass objective function (iML1515) - WT - with 75.37 GAM estimate, no gene assigned.
- H2O + Gly Met <-> L-Methionine + Glycine in the cytoplasm. Aminopeptidase, no gene assigned.
- H2O + Gly Gln <-> L-Glutamine + Glycine in the cytoplasm. Aminopeptidase, no gene assigned.
- 2 Reduced glutathione + Glutaredoxin (oxidized) -> Glutaredoxin (reduced) + Oxidized glutathione in the cytoplasm. Glutaredoxin reductase (EC 1.8.4.2), encoded by G_WPQ38389__46__1.
- Fused thiol:disulfide interchange protein (oxidized) + Reduced thioredoxin -> Fused thiol:disulfide interchange protein (reduced) + Oxidized thioredoxin in the cytoplasm. DsbD reductase, encoded by G_WPQ35031__46__1 and G_WPQ38389__46__1.
- H+ + Hydrogen peroxide + NADH -> NAD+ + 2 H2O in the cytoplasm. NADH peroxidase (EC 1.11.1.1), encoded by G_WPQ38013__46__1.
- Protein disulfide isomerase II (oxidized) + 2 Reduced glutathione -> Protein disulfide isomerase II (reduced) + Oxidized glutathione in the periplasm. DsbC:glutathione thiotransferase, encoded by G_WPQ33361__46__1.
- Periplasmic disulfide isomerase/thiol-disulphide oxidase (oxidized) + 2 Reduced glutathione -> Oxidized glutathione + Periplasmic disulfide isomerase/thiol-disulphide oxidase (reduced) in the periplasm. DsbG:glutathione thiotransferase, encoded by G_WPQ38255__46__1.
- Pyruvate + H+ + Hydroxylamine -> H2O + Pyruvic oxime in the periplasm. Pyruvate oximation, spontaneous (no gene).
- O2 + Pyruvic oxime -> Pyruvate + 2 H+ + Nitrite in the periplasm. Pyruvic oxime dioxygenase, encoded by G_WPQ35469__46__1.